Results_151006_Anaerobic_0.25_iMM904_NADcorrected_1127_FTHFLm_Rintala_Anaerobic (tlawrence3/Tasmanian-Devil), a genome-scale metabolic model of Saccharomyces cerevisiae S288C: subsystems with one or two reactions
The model file names no subsystems; reactions are grouped by the subsystem or pathway that their identifiers have in BiGG, VMH, KEGG or MetaCyc, so a group may be only a fragment of its pathway.

Starch and sucrose metabolism
- 1 3 beta D Glucan + H2O → D_Glucose in the cytosol. Endo 1 3 beta glucan glucohydrase, encoded by BGL2.

Propanoate metabolism
- 2_Hydroxybutyrate + Nicotinamide adenine dinucleotide ⇌ 2_Oxobutanoate + H + Nicotinamide adenine dinucleotide reduced in the cytosol. 2 HydroxybutyrateNAD oxidoreductase (EC 1.1.1.27), no gene assigned.

Transport of unknown mechanism
- 4_Aminobenzoate [cytosol] ⇌ 4_Aminobenzoate [extracellular space]. 4 Aminobenzoate mitochondrial transport via diffusion, no gene assigned.

Lysine metabolism
- 2_Oxoadipate + L_Glutamate ⇌ L 2 Aminoadipate + 2_Oxoglutarate in the cytosol. 2 aminoadipate transaminase (EC 2.6.1.39), no gene assigned.

Aminosugars metabolism
- Acetyl_CoA + D Glucosamine 6 phosphate ⇌ N Acetyl D glucosamine 6 phosphate + Coenzyme_A + H in the cytosol. N acetylglucosamine 6 phosphate synthase (EC 2.3.1.4), encoded by GNA1.
- N Acetyl D glucosamine 6 phosphate ⇌ N Acetyl D glucosamine 1 phosphate in the cytosol. Phosphoacetylglucosamine mutase (EC 5.4.2.3), encoded by PCM1.

Urea cycle/amino group metabolism
- N Acetyl L glutamyl 5 phosphate + H + Nicotinamide adenine dinucleotide phosphate reduced → N Acetyl L glutamate 5 semialdehyde + Nicotinamide adenine dinucleotide phosphate + Phosphate in the mitochondrion. N acetyl g glutamyl phosphate reductase  irreversible  mitochondrial (EC 1.2.1.38), encoded by ARG56.

IMP Biosynthesis
- 5 amino 1 5 phospho D ribosyl imidazole + CO2 ⇌ 5 amino 1 5 phospho D ribosyl imidazole 4 carboxylate + H in the cytosol. Phosphoribosylaminoimidazole carboxylase (EC 4.1.1.21), encoded by ADE2.

Nucleotides
- AMP + H2O + H → IMP + Ammonium in the cytosol. Adenosine monophosphate deaminase (EC 3.5.4.17, 3.5.4.6), encoded by AMD1.
- ATP + H + Sulfate → Adenosine 5 phosphosulfate + Diphosphate in the cytosol. Sulfate adenylyltransferase (EC 2.7.7.4), encoded by MET3.

Asparagine metabolism
- L_Asparagine + H2O → L_Aspartate + Ammonium in the extracellular space. L asparaginase  extracellular (EC 3.5.1.1, 3.5.1.38, 3.5.5.4), encoded by ASP3-4 or ASP3-3 or ASP3-2 or ASP3-1.

Glycine, serine, alanine, and threonine metabolism
- L_Aspartate + ATP → 4 Phospho L aspartate + ADP in the cytosol. R_ASPKi, encoded by HOM3.
- L_Threonine → Acetaldehyde + Glycine in the cytosol. R_THRAi, encoded by GLY1.

Biomass and maintenance functions
- ATP + H2O → ADP + H + Phosphate in the cytosol. ATP maintenance requirement (EC 3.6.1.15, 3.6.1.3, 3.6.1.5), no gene assigned.

Butanoate metabolism
- R R 2 3 Butanediol + Nicotinamide adenine dinucleotide ⇌ R Acetoin + H + Nicotinamide adenine dinucleotide reduced in the cytosol. R R  butanediol dehydrogenase (EC 1.1.1.4), encoded by BDH1.
- CO2 + H2O ⇌ H + Bicarbonate in the cytosol. HCO3 equilibration reaction (EC 4.2.1.1), no gene assigned.

Steroid biosynthesis
- Ergosta 5 7 22 24 28 tetraen 3beta ol + H + Nicotinamide adenine dinucleotide phosphate reduced → Ergosterol + Nicotinamide adenine dinucleotide phosphate in the endoplasmic reticulum. C s24 sterol reductase  endoplamic reticular (EC 1.3.1.71), encoded by ERG4.

Carnitine shuttle
- Acetyl_CoA + L_Carnitine ⇌ O_Acetylcarnitine + Coenzyme_A in the cytosol. Carnitine O acetyltransferase (EC 2.3.1.7), encoded by YAT1 or YAT2.

Nucleotide Metabolism
- ATP + Ammonium + UTP → ADP + CTP + 2 H + Phosphate in the cytosol. CTP synthase  NH3 (EC 6.3.4.2), encoded by URA7 or URA8.

Pyrimidine metabolism
- dCMP + H2O + H ⇌ dUMP + Ammonium in the cytosol. DCMP deaminase (EC 3.5.4.12), encoded by DCD1.

Fatty acid biosynthesis
- H + Nicotinamide adenine dinucleotide phosphate reduced + O2 + Octadecenoyl CoA n C181CoA → 2 H2O + Nicotinamide adenine dinucleotide phosphate + Octadecynoyl CoA n C182CoA in the cytosol. Oleoyl CoA desaturase  n C181CoA   n C182CoA, no gene assigned.

Glycoprotein Metabolism
- Dolichol_phosphate [cytosol] + GDP D mannose [cytosol] → Dolichyl phosphate D mannose [endoplasmic reticulum] + GDP [cytosol]. Dolichyl phosphate D mannosyltransferase, encoded by DPM1.
- Dolichyl phosphate D mannose → Dolichol_phosphate + H + Mannan in the endoplasmic reticulum. Dolichyl phosphate mannose  protein mannosyltransferase  endoplasmic reticular, encoded by (PMT1 and PMT2) or PMT3 or PMT4 or PMT5 or PMT6.

Fatty Acid Degradation
- ATP + Coenzyme_A + tetradecanoate n C140 ⇌ AMP + Diphosphate + Tetradecanoyl CoA n C140CoA in the cytosol. Fatty acid  CoA ligase  tetradecanoate, encoded by FAA1 or FAA3 or FAA4.

Galactose metabolism
- D Glucose 1 phosphate + H + UTP ⇌ Diphosphate + UDPglucose in the cytosol. R_GALU, encoded by UGP1 or YHL012W.

Purine synthesis
- 10_Formyltetrahydrofolate + N1 5 Phospho D ribosyl glycinamide → N2 Formyl N1 5 phospho D ribosyl glycinamide + H + 5 6 7 8 Tetrahydrofolate in the cytosol. R_GARFTi, encoded by ADE8.
- 5 amino 1 5 phospho D ribosyl imidazole 4 carboxylate + L_Aspartate + ATP ⇌ S 2 5 Amino 1 5 phospho D ribosyl imidazole 4 carboxamidosuccinate + ADP + H + Phosphate in the cytosol. R_PRASCS, encoded by ADE1.

Cell Envelope Biosynthesis
- D Fructose 6 phosphate + L_Glutamine → D Glucosamine 6 phosphate + L_Glutamate in the cytosol. Glutamine-fructose-6-phosphate transaminase (EC 2.6.1.16), encoded by YMR085W or GFA1 or YMR084W.

Terpenoid backbone biosynthesis
- Geranylgeranyl_diphosphate + Isopentenyl_diphosphate → all trans Pentaprenyl diphosphate + Diphosphate in the cytosol. Geranylgeranyltranstransferase (EC 2.5.1.81), no gene assigned.

GlycolysisGluconeogenesis
- ATP + D_Glucose → ADP + beta D glucose 6 phosphate + H in the cytosol. Glucokinase (EC 2.7.1.2), encoded by GLK1.

Purine metabolism
- Guanosine + H2O → Guanine + D_Ribose in the cytosol. Ribosylpyrimidine nucleosidase (EC 3.2.2.1, 3.2.2.8), encoded by URH1.
- ATP + IDP ⇌ ADP + ITP in the cytosol. Nucleoside diphosphate kinase  ATPIDP (EC 2.7.4.6), encoded by YNK1.

Glutathione metabolism
- 2 Reduced_glutathione + Hydrogen_peroxide ⇌ Oxidized_glutathione + 2 H2O in the cytosol. R_GTHP, encoded by GRX2 or GRX1 or GPX2 or HYR1 or GPX1.

--
- CO2 + H2O ⇌ H + Bicarbonate in the nucleus. HCO3 equilibrium reaction  nuclear (EC 4.2.1.1), no gene assigned.

NAD Biosynthesis
- ATP + Nicotinamide adenine dinucleotide → ADP + H + Nicotinamide adenine dinucleotide phosphate in the mitochondrion. NAD kinase  mitochondrial (EC 2.7.1.23), encoded by YEF1 or UTR1 or POS5.
- H2O + Nicotinamide adenine dinucleotide phosphate → Nicotinamide adenine dinucleotide + Phosphate in the mitochondrion. NADP phosphatase (EC 3.1.3.-, 3.1.3.1, 3.1.3.2), no gene assigned.

TCA cycle
- ATP + Bicarbonate + Pyruvate → ADP + H + Oxaloacetate + Phosphate in the cytosol. Pyruvate carboxylase (EC 6.4.1.1), encoded by PYC1 or PYC2.

Inositol phosphate metabolism
- H2O + 5 Diphosphoinositol pentakisphosphate → H + myo Inositol hexakisphosphate + Phosphate in the cytosol. 5 diphosphoinositol 1 2 3 4 6 pentakisphosphate diphosphohydrolase (EC 3.6.1.52), encoded by DDP1.
- H2O + Diphosphoinositol_tetrakisphosphate → H + 1D myo Inositol 1 3 4 5 6 pentakisphosphate + Phosphate in the cytosol. Diphosphoinositol 1 3 4 6 tetrakisphosphate diphosphohydrolase, encoded by DDP1.

Anaplerotic Reactions
- H2O + Diphosphate → H + 2 Phosphate in the cytosol. Inorganic diphosphatase (EC 3.6.1.1), encoded by IPP1.
- ATP + Oxaloacetate → ADP + CO2 + Phosphoenolpyruvate in the cytosol. Phosphoenolpyruvate carboxykinase (EC 4.1.1.49), encoded by PCK1.

Aromatic Compounds Degradation, Phenylacetyl CoA Catabolom
- H + Phenylpyruvate → CO2 + Phenylacetaldehyde in the cytosol. Phenylpyruvate decarboxylase (EC 4.1.1.-, 4.1.1.43), encoded by PDC1 or PDC5 or PDC6 or ARO10.

Methionine and cysteine metabolism
- Acetyl_CoA + L_Serine → O Acetyl L serine + Coenzyme_A in the cytosol. R_SERATi, no gene assigned.

Cofactor and Prosthetic Group Metabolism
- Hydrogen_peroxide + Reduced_thioredoxin → 2 H2O + Oxidized_thioredoxin in the cytosol. Hydrogen peroxide reductase (thioredoxin) (EC 1.11.1.15, 1.11.1.16), encoded by (TRX1 and TSA2) or (TRX2 and TSA2).